A KEGG organism pathway
Organism: Microbulbifer sp. A4B17 (Prokaryotes > Bacteria > other Gammaproteobacteria > Microbulbifer)
The steps and any description are KEGG's general ones. This genome's genes are matched to them by orthology.

## Reaction sequence 1 (genes listed for only part of it)
1) D-Glyceraldehyde 3-phosphate + Pyruvate <=> 1-Deoxy-D-xylulose 5-phosphate. Pyruvate + D-Glyceraldehyde 3-phosphate <=> 1-Deoxy-D-xylulose 5-phosphate + CO2 (R05636, EC 2.2.1.7). Catalysed by 1-deoxy-D-xylulose-5-phosphate synthase: BTJ40_18995.
2) 1-Deoxy-D-xylulose 5-phosphate => 2-C-Methyl-D-erythritol 4-phosphate. 2-C-Methyl-D-erythritol 4-phosphate + NADP+ <=> 1-Deoxy-D-xylulose 5-phosphate + NADPH + H+ (R05688, EC 1.1.1.267). Catalysed by 1-deoxy-D-xylulose-5-phosphate reductoisomerase: BTJ40_15865.
3) 2-C-Methyl-D-erythritol 4-phosphate => 4-(Cytidine 5'-diphospho)-2-C-methyl-D-erythritol. 2-C-Methyl-D-erythritol 4-phosphate + CTP <=> 4-(Cytidine 5'-diphospho)-2-C-methyl-D-erythritol + Diphosphate (R05633, EC 2.7.7.60). Catalysed by 2-C-methyl-D-erythritol 4-phosphate cytidylyltransferase: BTJ40_06430.
4) 4-(Cytidine 5'-diphospho)-2-C-methyl-D-erythritol => 2-Phospho-4-(cytidine 5'-diphospho)-2-C-methyl-D-erythritol. 4-(Cytidine 5'-diphospho)-2-C-methyl-D-erythritol + ATP <=> 2-Phospho-4-(cytidine 5'-diphospho)-2-C-methyl-D-erythritol + ADP (R05634, EC 2.7.1.148). Catalysed by 4-diphosphocytidyl-2-C-methyl-D-erythritol kinase: BTJ40_17275.
5) 2-Phospho-4-(cytidine 5'-diphospho)-2-C-methyl-D-erythritol => 2-C-Methyl-D-erythritol 2,4-cyclodiphosphate. 2-Phospho-4-(cytidine 5'-diphospho)-2-C-methyl-D-erythritol <=> 2-C-Methyl-D-erythritol 2,4-cyclodiphosphate + CMP (R05637, EC 4.6.1.12). Catalysed by 2-C-methyl-D-erythritol 2,4-cyclodiphosphate synthase: BTJ40_06435.
6) 2-C-Methyl-D-erythritol 2,4-cyclodiphosphate => 1-Hydroxy-2-methyl-2-butenyl 4-diphosphate. 2-C-Methyl-D-erythritol 2,4-cyclodiphosphate + 2 Reduced ferredoxin <=> 1-Hydroxy-2-methyl-2-butenyl 4-diphosphate + H2O + 2 Oxidized ferredoxin (R08689, EC 1.17.7.1). Catalysed by (E)-4-hydroxy-3-methylbut-2-enyl-diphosphate synthase: BTJ40_04635. Alternatively: 1-Hydroxy-2-methyl-2-butenyl 4-diphosphate + H2O + Oxidized flavodoxin <=> 2-C-Methyl-D-erythritol 2,4-cyclodiphosphate + Reduced flavodoxin (R10859, EC 1.17.7.3). Catalysed by (E)-4-hydroxy-3-methylbut-2-enyl-diphosphate synthase: BTJ40_04635.
7) 1-Hydroxy-2-methyl-2-butenyl 4-diphosphate => Isopentenyl diphosphate. 1-Hydroxy-2-methyl-2-butenyl 4-diphosphate + 2 Reduced ferredoxin + 2 H+ <=> Isopentenyl diphosphate + 2 Oxidized ferredoxin + H2O (R05884, EC 1.17.7.4). Catalysed by 4-hydroxy-3-methylbut-2-en-1-yl diphosphate reductase: BTJ40_02980.
8) Isopentenyl diphosphate <=> Dimethylallyl diphosphate. Reaction R01123. No gene is listed for this step.

## Reaction sequence 2 (genes listed for only part of it)
1) Dimethylallyl diphosphate + Isopentenyl diphosphate => Geranyl diphosphate. Dimethylallyl diphosphate + Isopentenyl diphosphate <=> Diphosphate + Geranyl diphosphate (R01658, EC 2.5.1.1). Catalysed by farnesyl diphosphate synthase: BTJ40_18990.
2) Geranyl diphosphate + Isopentenyl diphosphate => trans,trans-Farnesyl diphosphate. Geranyl diphosphate + Isopentenyl diphosphate <=> Diphosphate + trans,trans-Farnesyl diphosphate (R02003, EC 2.5.1.10). Catalysed by farnesyl diphosphate synthase: BTJ40_18990.
3) trans,trans-Farnesyl diphosphate + Isopentenyl diphosphate => Geranylgeranyl diphosphate. Reaction R02061. No gene is listed for this step.

## Further reactions
  Acetyl-CoA <=> Acetoacetyl-CoA. 2 Acetyl-CoA <=> CoA + Acetoacetyl-CoA (R00238, EC 2.3.1.9). Catalysed by acetyl-CoA C-acetyltransferase: BTJ40_10630, BTJ40_16985, BTJ40_20315.
  trans-Anhydromevalonate 5-phosphate => Isopentenyl phosphate. trans-Anhydromevalonate 5-phosphate <=> Isopentenyl phosphate + CO2 (R12895, EC 4.1.1.126). Catalysed by flavin prenyltransferase: BTJ40_17735.
  1-Hydroxy-2-methyl-2-butenyl 4-diphosphate => Dimethylallyl diphosphate. Dimethylallyl diphosphate + 2 Oxidized ferredoxin + H2O <=> 1-Hydroxy-2-methyl-2-butenyl 4-diphosphate + 2 Reduced ferredoxin + 2 H+ (R08210, EC 1.17.7.4). Catalysed by 4-hydroxy-3-methylbut-2-en-1-yl diphosphate reductase: BTJ40_02980.
  trans,trans-Farnesyl diphosphate => di-trans,poly-cis-Undecaprenyl diphosphate. trans,trans-Farnesyl diphosphate + 8 Isopentenyl diphosphate <=> di-trans,poly-cis-Undecaprenyl diphosphate + 8 Diphosphate (R06447, EC 2.5.1.31). Catalysed by undecaprenyl diphosphate synthase: uppS (BTJ40_15875).
  trans,trans-Farnesyl diphosphate => all-trans-Octaprenyl diphosphate. trans,trans-Farnesyl diphosphate + 5 Isopentenyl diphosphate <=> all-trans-Octaprenyl diphosphate + 5 Diphosphate (R09248, EC 2.5.1.90). Catalysed by octaprenyl-diphosphate synthase: BTJ40_02910.

## Compounds on the reference map, across all species
Pyruvate; Acetyl-CoA; D-Glyceraldehyde 3-phosphate; Isopentenyl diphosphate; Dimethylallyl diphosphate; Acetoacetyl-CoA; Geranyl diphosphate; Geranylgeranyl diphosphate; (S)-3-Hydroxy-3-methylglutaryl-CoA; (R)-Mevalonate; trans,trans-Farnesyl diphosphate; (R)-5-Phosphomevalonate; (2E,6E)-Farnesol; (R)-5-Diphosphomevalonate; all-trans-Hexaprenyl diphosphate; cis-1,4-Polyisoprene; 2-trans,6-trans-Farnesal; all-trans-Nonaprenyl diphosphate; all-trans-Octaprenyl diphosphate; all-trans-Heptaprenyl diphosphate; all-trans-Pentaprenyl diphosphate; Protein C-terminal S-farnesyl-L-cysteine; di-trans,poly-cis-Undecaprenyl diphosphate; Protein C-terminal S-farnesyl-L-cysteine methyl ester; Phytyl diphosphate; ditrans,polycis-Polyprenyl diphosphate; Polyprenol; 2-C-Methyl-D-erythritol 4-phosphate; 4-(Cytidine 5'-diphospho)-2-C-methyl-D-erythritol; 2-Phospho-4-(cytidine 5'-diphospho)-2-C-methyl-D-erythritol; 1-Deoxy-D-xylulose 5-phosphate; 2-C-Methyl-D-erythritol 2,4-cyclodiphosphate; 1-Hydroxy-2-methyl-2-butenyl 4-diphosphate; Isoprene; 2-cis,6-trans-Farnesyl diphosphate; all-trans-Decaprenyl diphosphate; trans,octacis-Decaprenyl diphosphate; Farnesylcysteine; 2-cis,6-cis-Farnesyl diphosphate; tritrans,heptacis-Undecaprenyl diphosphate; trans,polycis-Polyprenyl diphosphate; S-Farnesyl protein; trans,trans-Farnesyl phosphate; Isopentenyl phosphate; (R)-Mevalonate 3-phosphate; (R)-Mevalonate 3,5-bisphosphate; trans-Anhydromevalonate 5-phosphate

Name of this pathway: Terpenoid backbone biosynthesis - Microbulbifer sp. A4B17
KEGG pathway mii00900
Class: Metabolism > Metabolism of terpenoids and polyketides

Terpenoids, also known as isoprenoids, are a large class of natural products consisting of isoprene (C5) units. There are two biosynthetic pathways, the mevalonate pathway and the non-mevalonate pathway or the MEP/DOXP pathway, for the terpenoid building blocks: isopentenyl diphosphate (IPP) and dimethylallyl diphosphate (DMAPP). The action of prenyltransferases then generates higher-order building blocks: geranyl diphosphate (GPP), farsenyl diphosphate (FPP), and geranylgeranyl diphosphate (GGPP), which are the precursors of monoterpenoids (C10), sesquiterpenoids (C15), and diterpenoids (C20), respectively. Condensation of these building blocks gives rise to the precursors of sterols (C30) and carotenoids (C40). The MEP/DOXP pathway is absent in higher animals and fungi, but in green plants the MEP/DOXP and mevalonate pathways co-exist in separate cellular compartments. The MEP/DOXP pathway, operating in the plastids, is responsible for the formation of essential oil monoterpenes and linalyl acetate, some sesquiterpenes, diterpenes, and carotenoids and phytol. The mevalonate pathway, operating in the cytosol, gives rise to triterpenes, sterols, and most sesquiterpenes.

## Related pathways
  Glycolysis / Gluconeogenesis; Ubiquinone and other terpenoid-quinone biosynthesis; Cysteine and methionine metabolism
